Anaplerotic Reactions in Lactobacillus buchneri CD034
Subsystem of EMBL GEMs Lactobacillus buchneri CD034, a genome-scale metabolic model of Lactobacillus buchneri CD034. It holds 3 reactions and 3 genes.
The model file names no subsystems; reactions are grouped by the subsystem or pathway that their identifiers have in BiGG, VMH, KEGG or MetaCyc, so a group may be only a fragment of its pathway.

1. Malic enzyme (NAD) (ME1), EC 1.1.1.39
   L-Malate + NAD+ -> CO2 + NADH + Pyruvate  (cytosol)
   Genes: WP_014940776.1

2. Inorganic diphosphatase (PPA), EC 3.6.1.1
   H2O + Diphosphate -> H+ + 2 Phosphate  (cytosol)
   Genes: KE627_RS02085 [WP_013728388_1] or WP_014939983.1

3. Inorganic triphosphatase (PPA2), EC 3.6.1.25
   H2O + Inorganic triphosphate -> H+ + Phosphate + Diphosphate  (cytosol)
   Genes: KE627_RS02085 [WP_013728388_1]

Genes: WP_014940776.1, KE627_RS02085, WP_014939983.1